Benzoxazinoid biosynthesis in Chlamydia trachomatis serovar G (strain G/9768)
Subsystem of Path2Models BMID000000142818, a genome-scale metabolic model of Chlamydia trachomatis serovar G (strain G/9768). It holds 1 reaction and 2 genes.
The model assigns no subsystems; reactions are grouped by the KEGG pathway of their KEGG reaction, so a group may be only a fragment of its pathway. Arrows are two-way because the pipeline did not curate directions.

1. (1S,2R)-1-C-(indol-3-yl)glycerol 3-phosphate D-glyceraldehyde-3-phosphate-lyase (MNXR5141_i), EC 4.1.2.8, 4.2.1.20
   indole + D-glyceraldehyde 3-phosphate <-> (1S,2R)-1-C-(indol-3-yl)glycerol 3-phosphate(2-)  (intracellular)
   Genes: G9768_00880 or MetaCyc_GJU4_176_MONOMER